Retinol metabolism in Streptococcus salivarius
Subsystem of 1316413.3 (emmamglass/PATHGENN), a genome-scale metabolic model of Streptococcus salivarius. It holds 3 reactions and 5 genes.
The model file names no subsystems; reactions are grouped by the subsystem or pathway that their identifiers have in BiGG, VMH, KEGG or MetaCyc, so a group may be only a fragment of its pathway.
The model names genes by KEGG entries, such as hyg:AUC43_16060. These are probably homologs, not this organism's own genes.

1. rxn11894 (rxn11894_c), EC 1.1.1.-
   9-cis-Retinol + NADP <=> 9-cis-Retinal + NADPH + H+  (cytosol)
   Genes: hyg:AUC43_16060

2. Retinol: Nadp+ Oxidoreductase (rxn33016_c), EC 1.1.1.-, 1.1.1.300
   Retinol + NADP <=> Retinal + NADPH + H+  (cytosol)
   Genes: hyg:AUC43_16060

3. Retinol Dehydrogenase (rxn32074_c), EC 1.1.1.1, 1.1.1.105
   NAD + Retinol <=> NADH + H+ + Retinal  (cytosol)
   Genes: btc:CT43_CH3435 or ene:ENT_01630 or ssah:HSISS4_01053 or ste:STER_0949

Genes: hyg:AUC43_16060, btc:CT43_CH3435, ene:ENT_01630, ssah:HSISS4_01053, ste:STER_0949